One subsystem of AGORA2 Lactobacillus paracasei M36, a genome-scale metabolic model of Lactobacillus paracasei M36, version 2.01: 14 reactions and 16 genes.
Reactions are grouped by the subsystem they have in other AGORA2 strains.

- S-Adenosyl-L-methionine + zymosterol ⇌ S-Adenosyl-L-homocysteine + Fecosterol + H+ in the cytoplasm. S-Adenosyl-L-methionine:zymosterol C-methyltransferase, encoded by LCAM36_RS06855 or WP_003570291.1.
- S-Adenosyl-L-methionine + Cycloartenol ⇌ 24-Methylenecycloartanol + S-Adenosyl-L-homocysteine + H+ in the cytoplasm. S-Adenosyl-L-methionine: Cycloartenol Methyltransferase, encoded by LCAM36_RS06855 or WP_003570291.1.
- S-Adenosyl-L-methionine + Apigenin ⇌ Acacetin + S-Adenosyl-L-homocysteine + H+ in the cytoplasm. S-Adenosyl-L-methionine:5,7,4-trihydroxyflavone 4-O-methyltransferase, encoded by LCAM36_RS03730 or WP_003588404.1.
- Caffeoyl-CoA + Pelargonidin 3,5-di-beta-D-glucoside ⇌ CoA + H+ + Pelargonidin 3-glucoside 5-caffeoylglucoside in the cytoplasm. hydroxycinnamoyl-CoA:anthocyanidin 3,5-diglucoside 5-O-glucoside-6-O-hydroxycinnamoyltransferase, encoded by LCAM36_RS01885.
- Caffeoyl-CoA + Delphinidin 3,5-diglucoside ⇌ CoA + Delphinidin 3-glucoside 5-caffoyl-glucoside + H+ in the cytoplasm. hydroxycinnamoyl-CoA:anthocyanidin 3,5-diglucoside 5-O-glucoside-6-O-hydroxycinnamoyltransferase, encoded by LCAM36_RS01885.
- 4-coumaroyl-CoA(4-) + Pelargonidin 3,5-di-beta-D-glucoside ⇌ Pelargonidin 3-O-beta-D-glucoside 5-O-(6-coumaroyl-beta-D-glucoside) + CoA in the cytoplasm. hydroxycinnamoyl-CoA:anthocyanidin 3,5-diglucoside 5-O-glucoside-6-O-hydroxycinnamoyltransferase, encoded by LCAM36_RS01885.
- 4-coumaroyl-CoA(4-) + Delphinidin 3,5-diglucoside ⇌ Delphinidin 3-O-beta-D-glucoside 5-O-(6-coumaroyl-beta-D-glucoside) + CoA in the cytoplasm. hydroxycinnamoyl-CoA:anthocyanidin 3,5-diglucoside 5-O-glucoside-6-O-hydroxycinnamoyltransferase, encoded by LCAM36_RS01885.
- Caffeoyl-CoA + Cyanin ⇌ Cyanidin 3-glucoside 5-caffeoylglucoside + CoA + H+ in the cytoplasm. hydroxycinnamoyl-CoA:anthocyanidin 3,5-diglucoside 5-O-glucoside-6-O-hydroxycinnamoyltransferase, encoded by LCAM36_RS01885.
- 4-coumaroyl-CoA(4-) + Cyanin ⇌ Cyanidin 3-O-beta-D-glucoside 5-O-(6-coumaroyl-beta-D-glucoside) + CoA in the cytoplasm. hydroxycinnamoyl-CoA:anthocyanidin 3,5-diglucoside 5-O-glucoside-6-O-hydroxycinnamoyltransferase, encoded by LCAM36_RS01885.
- NAD+ + (R)-Mandelate ⇌ Benzoylformate + H+ + NADH in the cytoplasm. (R)-mandelate:NAD+ 2-oxidoreductase, encoded by WP_003577304.1 or LCAM36_RS13880.
- H2O + NAD+ + (R)-(+)-Citronellal ⇌ Citronellate + 2 H+ + NADH in the cytoplasm. (R)-(+)-Citronellal:NAD+ Oxidoreductase, encoded by WP_003577304.1 or LCAM36_RS13880.
- H2O + NAD+ + (S)-3,7-Dimethyloct-6-enal ⇌ Citronellate + 2 H+ + NADH in the cytoplasm. (S)-(-)-Citronellal:NAD+ Oxidoreductase, encoded by LCAM36_RS13880 or WP_003577304.1.
- Violaxanthin ⇌ Neoxanthin in the cytoplasm. violaxanthin-neoxanthin isomerase (epoxide-opening), encoded by WP_003576240.1 or LCAM36_RS02660 or WP_003588345.1 or WP_003566320.1 or WP_003565202.1 or WP_003565038.1 or WP_003567833.1 or LCAM36_RS03610 or WP_003564921.1.
- 9-cis-Neoxanthin ⇌ 9-cis-Violaxanthin in the cytoplasm. violaxanthin-neoxanthin isomerase (epoxide-opening), encoded by WP_003576240.1 or WP_003588345.1 or LCAM36_RS02660 or WP_003566320.1 or WP_003565202.1 or WP_003567833.1 or WP_003565038.1 or WP_003564921.1 or LCAM36_RS03610.

Subsystem: Flavonoid, isoflavonoid, and polyphenol metabolism